Phenylalanine metabolism in an organism or community that the file does not name
Subsystem of PR_BR_Cellulose (itsamit/BovineGut), a genome-scale metabolic model of an organism or community that the file does not name. It holds 6 reactions and 9 genes.
The model file names no subsystems; reactions are grouped by the subsystem or pathway that their identifiers have in BiGG, VMH, KEGG or MetaCyc, so a group may be only a fragment of its pathway.

- NAD + CoA + Acetaldehyde <=> NADH + Acetyl-CoA + H+ in the c0br. acetaldehyde:NAD+ oxidoreductase (CoA-acetylating) (EC 1.2.1.10), encoded by fig|6666666.1104739.peg.953.
- L-Phenylalanine + H+ => Phenethylamine + CO2 in the c0br. L phenylalanine carboxy lyase phenylethylamine forming (EC 4.1.1.28, 4.1.1.53), encoded by fig|6666666.1104739.peg.1152.
- 2-Oxoglutarate + L-Phenylalanine <=> L-Glutamate + Phenylpyruvate in the c0br. L-Phenylalanine:2-oxoglutarate aminotransferase (EC 2.6.1.1, 2.6.1.5, 2.6.1.57), encoded by fig|6666666.1104739.peg.1601 or (unknown gene and (fig|6666666.1104739.peg.611)).
- 2-Hydroxy-6-oxonona-2,4-diene-1,9-dioate + H2O => Succinate + H+ + Oxopent-4-enoate in the c0pr. 2 Hydroxy 6 oxonona 2 4 diene 1 9 dioate succinylhydrolase (EC 3.7.1.-, 3.7.1.14), encoded by fig|6666666.670881.peg.1149.
- 2-Hydroxy-6-ketononatrienedioate + H2O => H+ + Fumarate + Oxopent-4-enoate in the c0pr. 2-hydroxy-6-ketononotrienedioate hydrolase (EC 3.7.1.-, 3.7.1.14), encoded by fig|6666666.670881.peg.1149.
- 2-Oxoglutarate + L-Phenylalanine <=> L-Glutamate + Phenylpyruvate in the c0pr. L-Phenylalanine:2-oxoglutarate aminotransferase (EC 2.6.1.1, 2.6.1.5, 2.6.1.57), encoded by fig|6666666.670881.peg.1239 or (fig|6666666.670881.peg.392 and fig|6666666.670881.peg.3043) or fig|6666666.670881.peg.84.

Genes: fig|6666666.1104739.peg.953, fig|6666666.1104739.peg.1152, fig|6666666.1104739.peg.1601, fig|6666666.1104739.peg.611, fig|6666666.670881.peg.1149, fig|6666666.670881.peg.1239, fig|6666666.670881.peg.392, fig|6666666.670881.peg.3043, fig|6666666.670881.peg.84